# Pyruvate metabolism - Enterobacter sp. T2
KEGG pathway enz00620
Organism: Enterobacter sp. T2 (Prokaryotes > Bacteria > Enterobacteria > Enterobacter)
Derived from the reference map by orthology, which does not show that the pathway is active here.
Only part of this genome's gene assignments is listed here.
Class: Metabolism > Carbohydrate metabolism

## Pyruvate oxidation, pyruvate => acetyl-CoA (module M00307, complete in this genome)
1) Pyruvate + Thiamin diphosphate => 2-(alpha-Hydroxyethyl)thiamine diphosphate. Pyruvate + Thiamin diphosphate <=> 2-(alpha-Hydroxyethyl)thiamine diphosphate + CO2 (R00014, EC 1.2.4.1). Catalysed by pyruvate dehydrogenase E1 component: aceE (G0034_03780).
2) 2-(alpha-Hydroxyethyl)thiamine diphosphate + Enzyme N6-(lipoyl)lysine <=> [Dihydrolipoyllysine-residue acetyltransferase] S-acetyldihydrolipoyllysine + Thiamin diphosphate (R03270, EC 1.2.4.1). Catalysed by pyruvate dehydrogenase E1 component: aceE.
3) [Dihydrolipoyllysine-residue acetyltransferase] S-acetyldihydrolipoyllysine <=> Acetyl-CoA + Enzyme N6-(dihydrolipoyl)lysine. Acetyl-CoA + Enzyme N6-(dihydrolipoyl)lysine <=> CoA + [Dihydrolipoyllysine-residue acetyltransferase] S-acetyldihydrolipoyllysine (R02569, EC 2.3.1.12). Catalysed by pyruvate dehydrogenase E2 component (dihydrolipoyllysine-residue acetyltransferase): aceF (G0034_03785).
Alternative to steps 1-3: Pyruvate => Acetyl-CoA. Pyruvate + CoA + NAD+ <=> Acetyl-CoA + CO2 + NADH + H+ (R00209, EC 1.2.1.104). Catalysed by pyruvate dehydrogenase E1 component: aceE; dihydrolipoyl dehydrogenase: lpdA (G0034_03790); pyruvate dehydrogenase E2 component (dihydrolipoyllysine-residue acetyltransferase): aceF. Alternatively: 2 Reduced ferredoxin + Acetyl-CoA + CO2 + 2 H+ <=> 2 Oxidized ferredoxin + Pyruvate + CoA (R01196, EC 1.2.7.1). Catalysed by pyruvate-ferredoxin/flavodoxin oxidoreductase: nifJ (G0034_12140). Alternatively: Pyruvate + CoA + Oxidized flavodoxin <=> Acetyl-CoA + CO2 + Reduced flavodoxin (R10866, EC 1.2.8.1). Catalysed by pyruvate-ferredoxin/flavodoxin oxidoreductase: nifJ.
4) Enzyme N6-(dihydrolipoyl)lysine <=> Enzyme N6-(lipoyl)lysine. Enzyme N6-(dihydrolipoyl)lysine + NAD+ <=> Enzyme N6-(lipoyl)lysine + NADH + H+ (R07618, EC 1.8.1.4). Catalysed by dihydrolipoyl dehydrogenase: lpdA.

## Phosphate acetyltransferase-acetate kinase pathway, acetyl-CoA => acetate (module M00579, complete in this genome)
1) Acetyl-CoA <=> Acetyl phosphate. Acetyl-CoA + Orthophosphate <=> CoA + Acetyl phosphate (R00230, EC 2.3.1.8). Catalysed by phosphate acetyltransferase: pta (G0034_16140).
2) Acetyl phosphate <=> Acetate. ATP + Acetate <=> ADP + Acetyl phosphate (R00315, EC 2.7.2.1). Catalysed by acetate kinase: ackA (G0034_16135).

## CAM (Crassulacean acid metabolism), dark (module M00168, complete in this genome)
1) Phosphoenolpyruvate + CO2 => Oxaloacetate. Orthophosphate + Oxaloacetate <=> H2O + Phosphoenolpyruvate + CO2 (R00345, EC 4.1.1.31). Catalysed by phosphoenolpyruvate carboxylase: ppc (G0034_22515).
2) Oxaloacetate <=> (S)-Malate. (S)-Malate + NAD+ <=> Oxaloacetate + NADH + H+ (R00342, EC 1.1.1.37). Catalysed by malate dehydrogenase: mdh (G0034_20510).

## Further reactions
(S)-Malate <=> Pyruvate + CO2. (S)-Malate + NADP+ <=> Pyruvate + CO2 + NADPH + H+ (R00216, EC 1.1.1.40). Catalysed by malate dehydrogenase (oxaloacetate-decarboxylating)(NADP+): maeB (G0034_16750).
Pyruvate <=> Phosphoenolpyruvate. ATP + Pyruvate + H2O <=> AMP + Phosphoenolpyruvate + Orthophosphate (R00199, EC 2.7.9.2). Catalysed by pyruvate, water dikinase: ppsA (G0034_09105).
Phosphoenolpyruvate => Pyruvate. ATP + Pyruvate <=> ADP + Phosphoenolpyruvate (R00200, EC 2.7.1.40). Catalysed by pyruvate kinase: pykF (G0034_09255), pyk (G0034_13570).
Acetyl phosphate => Acetate. Acetyl phosphate + H2O <=> Acetate + Orthophosphate (R00317, EC 3.6.1.7). Catalysed by acylphosphatase: yccX (G0034_07725).
Acetyl-CoA + Formate <=> Pyruvate. Acetyl-CoA + Formate <=> CoA + Pyruvate (R00212, EC 2.3.1.54). Catalysed by formate C-acetyltransferase: pflB (G0034_07430), pflB (G0034_19955).
Acetate <=> Acetyl adenylate. ATP + Acetate <=> Diphosphate + Acetyl adenylate (R00316, EC 6.2.1.1). Catalysed by acetyl-CoA synthetase: acs (G0034_01530).
Acetyl adenylate <=> Acetyl-CoA. Acetyl adenylate + CoA <=> AMP + Acetyl-CoA (R00236, EC 6.2.1.1). Catalysed by acetyl-CoA synthetase: acs.
Acetyl-CoA => Acetoacetyl-CoA. 2 Acetyl-CoA <=> CoA + Acetoacetyl-CoA (R00238, EC 2.3.1.9). Catalysed by acetyl-CoA C-acetyltransferase: G0034_09045, G0034_18545.
Acetyl-CoA => (S)-Malate. (S)-Malate + CoA <=> Acetyl-CoA + H2O + Glyoxylate (R00472, EC 2.3.3.9). Catalysed by malate synthase: aceB (G0034_01095).
(S)-Malate <=> Pyruvate. (S)-Malate + NAD+ <=> Pyruvate + CO2 + NADH + H+ (R00214, EC 1.1.1.38). Catalysed by malate dehydrogenase (oxaloacetate-decarboxylating): G0034_11550.
Pyruvate => Acetate. Pyruvate + Ubiquinone + H2O <=> Acetate + Ubiquinol + CO2 (R03145, EC 1.2.5.1). Catalysed by pyruvate dehydrogenase (quinone): poxB (G0034_07280).
Acetyl-CoA => Malonyl-CoA. ATP + Acetyl-CoA + HCO3- <=> ADP + Orthophosphate + Malonyl-CoA (R00742, EC 6.4.1.2). Catalysed by acetyl-CoA carboxylase, biotin carboxylase subunit: accC (G0034_20630); acetyl-CoA carboxylase carboxyl transferase subunit alpha: accA (G0034_04180); acetyl-CoA carboxylase carboxyl transferase subunit beta: accD (G0034_16260); acetyl-CoA carboxylase biotin carboxyl carrier protein: accB (G0034_20625).
Acetyl-CoA => alpha-Isopropylmalate. alpha-Isopropylmalate + CoA <=> Acetyl-CoA + 3-Methyl-2-oxobutanoic acid + H2O (R01213, EC 2.3.3.13). Catalysed by 2-isopropylmalate synthase: leuA (G0034_03580), leuA (G0034_17810).
Pyruvate <=> (R)-Lactate. (R)-Lactate + Quinone <=> Pyruvate + Hydroquinone (R11591, EC 1.1.5.12). Catalysed by D-lactate dehydrogenase (quinone): dld (G0034_15580).
(R)-Lactate <=> Pyruvate. (R)-Lactate + NAD+ <=> Pyruvate + NADH + H+ (R00704, EC 1.1.1.28). Catalysed by D-lactate dehydrogenase (quinone): dld; D-lactate dehydrogenase: G0034_10385.
Oxaloacetate <=> Phosphoenolpyruvate. ATP + Oxaloacetate <=> ADP + Phosphoenolpyruvate + CO2 (R00341, EC 4.1.1.49). Catalysed by phosphoenolpyruvate carboxykinase (ATP): pckA (G0034_21355).
Phosphoenolpyruvate => Pyruvate. Nucleoside triphosphate + Pyruvate <=> NDP + Phosphoenolpyruvate (R02320, EC 2.7.1.40). Catalysed by pyruvate kinase: pykF, pyk.
(S)-Malate <=> Fumarate. (S)-Malate <=> Fumarate + H2O (R01082, EC 4.2.1.2). Catalysed by fumarate hydratase D: fumD (G0034_09285); fumarate hydratase, class I: G0034_09570, G0034_14840; fumarate hydratase, class II: fumC (G0034_09575).
Fumarate => Succinate. Quinone + Succinate <=> Hydroquinone + Fumarate (R02164, EC 1.3.5.1). Catalysed by succinate dehydrogenase flavoprotein subunit: frdA (G0034_01835); succinate dehydrogenase iron-sulfur subunit: G0034_01830; succinate dehydrogenase subunit C: frdC (G0034_01825); succinate dehydrogenase subunit D: frdD (G0034_01820).
(S)-Malate <=> Oxaloacetate. (S)-Malate + FAD <=> Oxaloacetate + FADH2 (R01257, EC 1.1.5.4). Catalysed by malate dehydrogenase (quinone): mqo (G0034_15845).
(S)-Lactate => Pyruvate. (S)-Lactate + 2 Ferricytochrome c <=> Pyruvate + 2 Ferrocytochrome c + 2 H+ (R00196, EC 1.1.2.3). Catalysed by L-lactate dehydrogenase (cytochrome): lldD (G0034_00635).
Ethanol <=> Acetaldehyde. Ethanol + NADP+ <=> Acetaldehyde + NADPH + H+ (R00746, EC 1.1.1.2). Catalysed by alcohol/geraniol dehydrogenase (NADP+): G0034_20420; alcohol dehydrogenase (NADP+): G0034_10515.
Acetaldehyde <=> Acetyl-CoA. Acetaldehyde + CoA + NAD+ <=> Acetyl-CoA + NADH + H+ (R00228, EC 1.2.1.10). Catalysed by acetaldehyde dehydrogenase / alcohol dehydrogenase: adhE (G0034_12755).
Acetaldehyde <=> Acetate. Acetaldehyde + NAD+ + H2O <=> Acetate + NADH + H+ (R00710, EC 1.2.1.3). Catalysed by aldehyde dehydrogenase (NAD+): G0034_02805.
Acetaldehyde <=> Acetate. Acetaldehyde + NADP+ + H2O <=> Acetate + NADPH + H+ (R00711, EC 1.2.1.-). Catalysed by aldehyde dehydrogenase: G0034_00695.
Ethanol <=> Acetaldehyde. Ethanol + NAD+ <=> Acetaldehyde + NADH + H+ (R00754, EC 1.1.1.1). Catalysed by alcohol dehydrogenase: G0034_10565; S-(hydroxymethyl)glutathione dehydrogenase / alcohol dehydrogenase: G0034_10900, G0034_12015, G0034_19300; acetaldehyde dehydrogenase / alcohol dehydrogenase: adhE; alcohol dehydrogenase, propanol-preferring: adhP (G0034_11560); alcohol dehydrogenase: G0034_11975.
(R)-S-Lactoylglutathione => (R)-Lactate. (R)-S-Lactoylglutathione + H2O <=> Glutathione + (R)-Lactate (R01736, EC 3.1.2.6). Catalysed by hydroxyacylglutathione hydrolase: gloB (G0034_04320), G0034_07545.
(R)-Lactaldehyde <=> Methylglyoxal. (R)-Lactaldehyde + NAD+ <=> Methylglyoxal + NADH + H+ (R02527, EC 1.1.1.79). Catalysed by glyoxylate/hydroxypyruvate reductase: ghrA (G0034_08075).
(R)-S-Lactoylglutathione <=> Methylglyoxal. (R)-S-Lactoylglutathione <=> Glutathione + Methylglyoxal (R02530, EC 4.4.1.5). Catalysed by lactoylglutathione lyase: gloA (G0034_09385), G0034_12165.

## Other genes on the map
ghrB (G0034_00820): glyoxylate/hydroxypyruvate reductase GhrB [K00090; EC 1.1.1.79, 1.1.1.81, 1.1.1.215]

## Modules complete in this genome
Phosphate acetyltransferase-acetate kinase pathway, acetyl-CoA => acetate (M00579)
CAM (Crassulacean acid metabolism), dark (M00168)
Pyruvate oxidation, pyruvate => acetyl-CoA (M00307)
